One subsystem of P3_E8 (Mvgnu/glyclact), a genome-scale metabolic model of an organism or community that the file does not name: 4 reactions and 1 gene.
The model file names no subsystems; reactions are grouped by the subsystem or pathway that their identifiers have in BiGG, VMH, KEGG or MetaCyc, so a group may be only a fragment of its pathway.

1. 2 5 diketo D gluconate reductase
   2,5-diketo-D-gluconate + H+ + NADPH => 2-Dehydro-D-gluconate + NADP+  (cytosol)
   Genes: PINHENFL_04910

2. Ketoglutarate semialdehyde dehydrogenase
   2 5 Dioxopentanoate + H2O + NADP+ <=> 2-Oxoglutarate + 2 H+ + NADPH  (cytosol)

3. Galacturonate dehydrogenase
   D-Galacturonate + H2O + NAD+ <=> D-Galactarate + 2 H+ + NADH  (cytosol)

4. Glucoronate dehydrogenase
   D-Glucuronate + H2O + NAD+ <=> D-Glucarate + 2 H+ + NADH  (cytosol)

Subsystem: Alternate Carbon, Ascorbate and Aldarate Metabolism